One subsystem of 370_genome (pavan-kumar-s/community_modelling), a genome-scale metabolic model of an organism or community that the file does not name: 3 reactions and 2 genes.

1. UDPglucose 4-epimerase, EC 5.1.3.2
   UDP-glucose ⇌ UDP-galactose  (cytosol)
   Genes: NODE_2_383870_382866 or NODE_2_353759_352785
   MetaNetX MNXR105057

2. UDP-N-acetyl-D-glucosamine 4-epimerase, EC 5.1.3.2
   UDP-N-acetylglucosamine ⇌ UDP-N-acetyl-D-galactosamine  (cytosol)
   Genes: NODE_2_383870_382866 or NODE_2_353759_352785
   KEGG R00418; MetaNetX MNXR105027

3. dTDPglucose 4-epimerase, EC 5.1.3.2
   dTDPglucose ⇌ dTDP-galactose  (cytosol)
   Genes: NODE_2_383870_382866 or NODE_2_353759_352785
   KEGG R02984; MetaNetX MNXR107867

Subsystem: UDP-alpha-D-galactose biosynthesis